# Cardiolipin Biosynthesis CL(i-12:0/i-24:0/18:2(9Z,11Z)/a-17:0) (SMP0054619, PW055527)

Organism: Homo sapiens
Category: Disease

## Description
Cardiolipin (CL) is an important component of the inner mitochondrial membrane where it constitutes about 20% of the total lipid composition. It is essential for the optimal function of numerous enzymes that are involved in mitochondrial energy metabolism. (Wikipedia) Cardiolipin biosynthesis occurs mainly in the mitochondria, but there also exists an alternative synthesis route for CDP-diacylglycerol that takes place in the endoplasmic reticulum. This second route may supplement this pathway. All membrane-localized enzymes are coloured dark green in the image. First, dihydroxyacetone phosphate (or glycerone phosphate) from glycolysis is used by the cytosolic enzyme glycerol-3-phosphate dehydrogenase [NAD(+)] to synthesize sn-glycerol 3-phosphate. Second, the mitochondrial outer membrane enzyme glycerol-3-phosphate acyltransferase esterifies an acyl-group to the sn-1 position of sn-glycerol 3-phosphate to form 1-acyl-sn-glycerol 3-phosphate (lysophosphatidic acid or LPA). Third, the enzyme 1-acyl-sn-glycerol-3-phosphate acyltransferase converts LPA into phosphatidic acid (PA or 1,2-diacyl-sn-glycerol 3-phosphate) by esterifying an acyl-group to the sn-2 position of the glycerol backbone. PA is then transferred to the inner mitochondrial membrane to continue cardiolipin synthesis. Fourth, magnesium-dependent phosphatidate cytidylyltransferase catalyzes the conversion of PA into CDP-diacylglycerol. Fifth, CDP-diacylglycerol--glycerol-3-phosphate 3-phosphatidyltransferase synthesizes phosphatidylglycerophosphate (PGP). Sixth, phosphatidylglycerophosphatase and protein-tyrosine phosphatase dephosphorylates PGP to form phosphatidylglycerol (PG). Last, cardiolipin synthase catalyzes the synthesis of cardiolipin by transferring a phosphatidyl group from a second CDP-diacylglycerol to PG. It requires a divalent metal cation cofactor. Newly synthesized cardiolipins undergo remodeling, a process carried out by the enzyme tafazzin. A mutated tafazzin gene disrupts this post-synthetic remodeling and causes Barth syndrome (BTHS), an X-linked human disease (PMID: 16973164). BTHS patients seem to lack acyl specificity and consequently, many potential cardiolipin species can exist (PMID: 16226238).

## Proteins
Phosphatidate cytidylyltransferase 2 (CDS2, O95674); Cardiolipin synthase (CRLS1, Q9UJA2); CDP-diacylglycerol--glycerol-3-phosphate 3-phosphatidyltransferase, mitochondrial (PGS1, Q32NB8); Glycerol-3-phosphate acyltransferase 1, mitochondrial (GPAM, Q9HCL2); Glycerol-3-phosphate dehydrogenase [NAD(+)], cytoplasmic (GPD1, P21695); Phosphatidylglycerophosphatase and protein-tyrosine phosphatase 1 (PTPMT1, Q8WUK0); 1-acyl-sn-glycerol-3-phosphate acyltransferase epsilon (AGPAT5, Q9NUQ2)

## Metabolites
CDP-DG(18:2(9Z,11Z)/a-17:0); CDP-DG(i-12:0/i-24:0); CL(i-12:0/i-24:0/18:2(9Z,11Z)/a-17:0); Coenzyme A; Cytidine monophosphate; Cytidine triphosphate; Dihydroxyacetone phosphate; Glycerol 3-phosphate; Hydrogen Ion; Isododecanoyl-CoA; Isotetracosanoyl-CoA; LPA(i-12:0/0:0); NAD; NADH; PA(i-12:0/i-24:0); PG(i-12:0/i-24:0); PGP(i-12:0/i-24:0); Phosphate; Pyrophosphate; Water

## Reactions
1. NADH + Dihydroxyacetone phosphate + Hydrogen Ion => NAD + Glycerol 3-phosphate; enzyme: Glycerol-3-phosphate dehydrogenase [NAD(+)], cytoplasmic (GPD1)
2. Isododecanoyl-CoA + Glycerol 3-phosphate => Coenzyme A + LPA(i-12:0/0:0); enzyme: Glycerol-3-phosphate acyltransferase 1, mitochondrial (GPAM)
3. LPA(i-12:0/0:0) + Isotetracosanoyl-CoA => Coenzyme A + PA(i-12:0/i-24:0); enzyme: 1-acyl-sn-glycerol-3-phosphate acyltransferase epsilon (AGPAT5)
4. PA(i-12:0/i-24:0) + Cytidine triphosphate => CDP-DG(i-12:0/i-24:0) + Pyrophosphate; enzyme: Phosphatidate cytidylyltransferase 2 (CDS2); EC 2.7.7.41
5. CDP-DG(i-12:0/i-24:0) + Glycerol 3-phosphate => Cytidine monophosphate + PGP(i-12:0/i-24:0); enzyme: CDP-diacylglycerol--glycerol-3-phosphate 3-phosphatidyltransferase, mitochondrial (PGS1); EC 2.7.8.5
6. Water + PGP(i-12:0/i-24:0) => PG(i-12:0/i-24:0) + Phosphate; enzyme: Phosphatidylglycerophosphatase and protein-tyrosine phosphatase 1 (PTPMT1)
7. PG(i-12:0/i-24:0) + CDP-DG(18:2(9Z,11Z)/a-17:0) => Cytidine monophosphate + CL(i-12:0/i-24:0/18:2(9Z,11Z)/a-17:0); enzyme: Cardiolipin synthase (CRLS1)

## Linked pathways
Glycolysis via Dihydroxyacetone phosphate

## References
PMID 16678169, PMID 21173190, PMID 22409430, PMID 18238778, PMID 16460752, PMID 24549054, PMID 7772607, PMID 14702039, PMID 17974005